One subsystem of Gut microbiome atlas model msp_0726, a genome-scale metabolic model of Prevotella sp. CAG:755 (metagenomic species pangenome msp_0726): 65 reactions.
The model file names no subsystems; reactions are grouped by the subsystem or pathway that their identifiers have in BiGG, VMH, KEGG or MetaCyc, so a group may be only a fragment of its pathway.

reaction | equation | compartment | EC | gene rule | PMID
ATP phosphohydrolase (protein-secreting) | H2O + ATP -> ADP + Phosphate + H+ | cytosol | 3.6.1.3, 3.6.1.5, 3.6.1.8, 3.6.1.15, 3.6.3.1, 3.6.3.2, 3.6.3.3, 3.6.3.4, 3.6.3.5, 3.6.3.6, 3.6.3.7, 3.6.3.8, 3.6.3.9, 3.6.3.10, 3.6.3.11, 3.6.3.12, 3.6.3.14, 3.6.3.15, 3.6.3.16, 3.6.3.17, 3.6.3.18, 3.6.3.19, 3.6.3.20, 3.6.3.21, 3.6.3.22, 3.6.3.23, 3.6.3.24, 3.6.3.25, 3.6.3.26, 3.6.3.27, 3.6.3.28, 3.6.3.29, 3.6.3.30, 3.6.3.31, 3.6.3.32, 3.6.3.33, 3.6.3.34, 3.6.3.35, 3.6.3.36, 3.6.3.37, 3.6.3.38, 3.6.3.39, 3.6.3.40, 3.6.3.41, 3.6.3.42, 3.6.3.43, 3.6.3.44, 3.6.3.46, 3.6.3.47, 3.6.3.48, 3.6.3.49, 3.6.3.50, 3.6.3.51, 3.6.3.52, 3.6.3.53, 3.6.4.1, 3.6.4.2, 3.6.4.3, 3.6.4.4, 3.6.4.5, 3.6.4.6, 3.6.4.7, 3.6.4.8, 3.6.4.9, 3.6.4.10, 3.6.4.11, 3.6.1.- | - | -
ATP pyrophosphate-lyase (cyclizing) | ATP -> PPi + cAMP | cytosol | 4.6.1.1 | - | -
ATP:AMP phosphotransferase | ATP + AMP <-> 2 ADP | cytosol | 2.7.4.3 | - | -
AMP phosphoribohydrolase | H2O + AMP <-> ribose-5-phosphate + Adenine | cytosol | 3.2.2.4 | - | -
AMP:pyrophosphate phosphoribosyltransferase | PRPP + Adenine -> PPi + AMP | cytosol | 2.4.2.7, 2.4.2.8 | - | -
Adenosine:orthophosphate ribosyltransferase | Phosphate + H+ + Adenosine <-> Adenine + Ribose 1-phosphate | cytosol | 2.4.2.1 | - | -
Deoxyadenosine:orthophosphate ribosyltransferase | Phosphate + H+ + Deoxyadenosine <-> Adenine + deoxyribose-1-phosphate | cytosol | 2.4.2.1, 2.4.2.4 | - | -
Deoxyguanosine:orthophosphate ribosyltransferase | Phosphate + H+ + Deoxyguanosine <-> Guanine + deoxyribose-1-phosphate | cytosol | 2.4.2.1, 2.4.2.4 | - | -
GMP:pyrophosphate phosphoribosyltransferase | PRPP + Guanine -> PPi + GMP | cytosol | 2.4.2.7, 2.4.2.8, 2.4.2.22 | - | -
ATP:(d)GMP phosphotransferase | ATP + GMP <-> ADP + GDP | cytosol | 2.7.4.8 | - | -
Guanosine 5'-monophosphate phosphohydrolase | H2O + GMP -> Phosphate + H+ + Guanosine | cytosol | 3.1.3.5, 3.1.3.5 | - | -
guanosine:orthophosphate ribosyltransferase | Phosphate + H+ + Guanosine <-> Guanine + Ribose 1-phosphate | cytosol | 2.4.2.1, 2.4.2.15 | - | -
Guanine aminohydrolase | H2O + H+ + Guanine -> NH3 + XAN | cytosol | 3.5.4.3 | - | -
XMP:pyrophosphate phosphoribosyltransferase | PRPP + XAN -> PPi + XMP | cytosol | 2.4.2.22, 2.4.2.8 | - | -
IMP:NAD+ oxidoreductase | H2O + NAD + IMP <-> NADH + H+ + XMP | cytosol | 1.1.1.205 | - | -
Xanthosine-5'-phosphate:ammonia ligase (AMP-forming) | ATP + NH3 + XMP <-> PPi + AMP + H+ + GMP | cytosol | 6.3.4.1, 6.3.5.2 | - | -
Xanthosine-5'-phosphate:L-glutamine amido-ligase (AMP-forming) | H2O + ATP + L-Glutamine + XMP -> PPi + AMP + L-Glutamate + H+ + GMP | cytosol | 6.3.5.2 | - | -
Xanthosine 5'-phosphate phosphohydrolase | H2O + XMP -> Phosphate + H+ + Xanthosine | cytosol | 3.1.3.5, 3.1.3.5 | - | -
Xanthosine:orthophosphate ribosyltransferase | Phosphate + H+ + Xanthosine <-> XAN + Ribose 1-phosphate | cytosol | 2.4.2.1 | - | -
inosine:orthophosphate ribosyltransferase | Phosphate + H+ + Inosine <-> HYXN + Ribose 1-phosphate | cytosol | 2.4.2.1, 2.4.2.15 | - | -
IMP:pyrophosphate phosphoribosyltransferase | PRPP + HYXN -> PPi + IMP | cytosol | 2.4.2.8 | - | -
Inosine 5'-monophosphate phosphohydrolase | H2O + IMP -> Phosphate + H+ + Inosine | cytosol | 3.1.3.5, 3.1.3.5 | - | -
IMP 1,2-hydrolase (decyclizing) | H2O + IMP <-> FAICAR | cytosol | 3.5.4.10 | - | -
IMP:L-aspartate ligase (GDP-forming) | GTP + L-Aspartate + IMP <-> Phosphate + GDP + 2 H+ + Adenylosuccinate | cytosol | 6.3.4.4 | - | -
N6-(1,2-Dicarboxyethyl)AMP AMP-lyase | Adenylosuccinate <-> AMP + Fumarate | cytosol | 4.3.2.2 | - | -
1-(5'-Phosphoribosyl)-5-amino-4-(N-succinocarboxamide)-imidazole | SAICAR <-> Fumarate + AICAR | cytosol | 4.3.2.2 | - | -
10-Formyltetrahydrofolate:5'-phosphoribosyl-5-amino-4- | 10-Formyltetrahydrofolate + AICAR -> Tetrahydrofolate + FAICAR | cytosol | 2.1.2.3 | - | -
Deoxyinosine:orthophosphate ribosyltransferase | Phosphate + H+ + Deoxyinosine <-> HYXN + deoxyribose-1-phosphate | cytosol | 2.4.2.1, 2.4.2.4 | - | -
Adenosine 5'-monophosphate phosphohydrolase | H2O + AMP -> Phosphate + H+ + Adenosine | cytosol | 3.1.3.5, 3.1.3.5 | - | -
ATP:adenosine 5'-phosphotransferase | ATP + Adenosine -> ADP + AMP | cytosol | 2.7.1.20, 2.7.1.74 | - | -
ATP:nucleoside-diphosphate phosphatransferase | ATP + GDP <-> ADP + GTP | cytosol | 2.7.4.6 | - | -
ATP:nucleoside-diphosphate phosphatransferase | ATP + NDP <-> ADP + NTP | cytosol | 2.7.4.6 | - | -
Guanosine 5'-triphosphate pyrophosphohydrolase | H2O + GTP -> PPi + GMP | cytosol | 3.6.1.8, 3.6.1.19 | - | -
ATP:GTP 3'-pyrophosphotransferase | ATP + GTP -> AMP + Guanosine 5'-triphosphate,3'-diphosphate | cytosol | 2.7.6.5 | - | -
Guanosine 3'-diphosphate 5'-triphosphate 5'-phosphohydrolase | H2O + Guanosine 5'-triphosphate,3'-diphosphate -> Phosphate + H+ + Guanosine 3',5'-bis(diphosphate) | cytosol | 3.6.1.11, 3.6.1.40 | - | -
GTP:pyruvate O2-phosphotransferase | GDP + Phosphoenolpyruvate -> Pyruvate + GTP | cytosol | 2.7.1.40 | - | -
GTP pyrophosphate-lyase (cyclizing) | GTP -> PPi + cGMP | cytosol | 4.6.1.1, 4.6.1.2 | - | -
ATP:sulfate adenylyltransferase | ATP + Sulfate + H+ -> PPi + APS | cytosol | 2.7.7.4 | - | -
ATP:adenylylsulfate 3'-phosphotransferase | ATP + APS -> ADP + 3-phosphoadenylylsulfate | cytosol | 2.7.1.25 | - | -
ATP:nucleoside-diphosphate phosphatransferase | ATP + IDP <-> ADP + ITP | cytosol | 2.7.4.6 | - | -
Inosine 5'-triphosphate pyrophosphohydrolase | H2O + ITP -> PPi + IMP | cytosol | 3.6.1.8, 3.6.1.19 | - | -
ADPribose ribophosphohydrolase | H2O + ADPribose -> AMP + ribose-5-phosphate | cytosol | 3.6.1.13 | - | -
5-Phosphoribosylamine:pyrophosphate phosphoribosyltransferase | H2O + L-Glutamine + PRPP -> PPi + L-Glutamate + 5-Phosphoribosylamine | cytosol | 2.4.2.14 | - | -
5-Phospho-D-ribosylamine:glycine ligase (ADP-forming) | ATP + Glycine + 5-Phosphoribosylamine -> ADP + Phosphate + H+ + GAR | cytosol | 6.3.4.13 | - | -
10-Formyltetrahydrofolate:5'-phosphoribosylglycinamide | 10-Formyltetrahydrofolate + GAR -> H+ + Tetrahydrofolate + N-Formyl-GAR | cytosol | 2.1.2.2 | - | -
5'-Phosphoribosylformylglycinamide:L-glutamine amido-ligase | H2O + ATP + L-Glutamine + N-Formyl-GAR -> ADP + Phosphate + L-Glutamate + H+ + 5'-Phosphoribosylformylglycinamidine | cytosol | 6.3.5.3 | - | -
2-(Formamido)-N1-(5-phosphoribosyl)acetamidine cyclo-ligase | ATP + 5'-Phosphoribosylformylglycinamidine <-> ADP + Phosphate + H+ + AIR | cytosol | 6.3.3.1 | - | -
XTP pyrophosphohydrolase | H2O + XTP -> PPi + XMP | cytosol | 3.6.1.19 | - | -
ATP:nucleoside-diphosphate phosphatransferase | ATP + dIDP <-> ADP + dITP | cytosol | 2.7.4.6 | - | -
2'-Deoxyinosine-5'-triphosphate pyrophosphohydrolase | H2O + dITP -> PPi + dIMP | cytosol | 3.6.1.19 | - | -
2',3'-Cyclic AMP 3'-nucleotidohydrolase | H2O + 2',3'-Cyclic AMP -> 3'-AMP | cytosol | 3.1.4.16 | - | -
3'-Adenosine monophosphate phosphohydrolase | H2O + 3'-AMP -> Phosphate + H+ + Adenosine | cytosol | 3.1.3.6 | - | -
1-(5'-Phosphoribosyl)-5-amino-4-imidazolecarboxamide:pyrophosphate | PRPP + 5-Amino-4-imidazolecarboxyamide -> PPi + AICAR | cytosol | 2.4.2.7 | - | -
1-(5-Phosphoribosyl)-5-amino-4-carboxyimidazole:L-aspartate ligase | ATP + L-Aspartate + 5'-Phosphoribosyl-4-carboxy-5-aminoimidazole -> ADP + Phosphate + 2 H+ + SAICAR | cytosol | 6.3.2.6 | - | -
2',3'-Cyclic GMP 3'-nucleotidohydrolase | H2O + 2',3'-Cyclic GMP -> Gp | cytosol | 3.1.4.16 | - | -
Guanosine 3'-phosphate phosphohydrolase | H2O + Gp -> Phosphate + H+ + Guanosine | cytosol | 3.1.3.6 | - | -
5-carboxyamino-1-(5-phospho-D-ribosyl)imidazole carboxymutase | 5'-Phosphoribosyl-4-carboxy-5-aminoimidazole -> H+ + 5-phosphoribosyl-5-carboxyaminoimidazole | cytosol | 5.4.99.18 | - | -
Ribonucleotide reductase: GDP | GDP + trdrd -> H2O + dGDP + trdox | cytosol | 1.17.4.1 | - | -
ATP:nucleoside-diphosphate phosphatransferase | ATP + dGDP <-> ADP + dGTP | cytosol | 2.7.4.6 | - | -
2'-Deoxyguanosine 5'-triphosphate pyrophosphohydrolase | H2O + dGTP -> PPi + dGMP | cytosol | 3.6.1.19 | - | -
2'-Deoxyguanosine 5'-monophosphate phosphohydrolase | H2O + dGMP -> Phosphate + H+ + Deoxyguanosine | cytosol | 3.1.3.5, 3.1.3.5 | - | -
dGTP triphosphohydrolase | H+ + Deoxyguanosine + Triphosphate -> H2O + dGTP | cytosol | 3.1.5.1 | - | -
ATP:(d)GMP phosphotransferase | ATP + dGMP <-> ADP + dGDP | cytosol | 2.7.4.12, 2.7.4.8 | - | -
dATP:pyruvate O2-phosphotransferase | Phosphoenolpyruvate + dGDP -> Pyruvate + dGTP | cytosol | 2.7.1.40 | - | -
Ribonucleotide reductase: GTP | GTP + trdrd -> H2O + dGTP + trdox | cytosol | 1.17.4.2 | - | -

Subsystem: Purine metabolism